A KEGG organism pathway
Organism: Enterobacter cloacae GGT036 (Prokaryotes > Bacteria > Enterobacteria > Enterobacter)
Derived from the reference map by orthology, which does not show that the pathway is active here.

[Interactions and regulation (reference wiring, genes placed by orthology)]
  EC036_14890 [ompF]/EC036_28080 [ompF] activates beta-Lactam antibiotics.

[Genes]
  EC036_14890: outer membrane phosphoporin protein E [K09476]
  EC036_28080: outer membrane protein F [K09476]
  EC036_30760: outer membrane porin protein

Name of this pathway: beta-Lactam resistance - Enterobacter cloacae GGT036
KEGG pathway eclg01501
Class: Human Diseases > Drug resistance: antimicrobial
